Path2Models BMID000000141168: Phenylalanine metabolism
Organism: Acidithiobacillus caldus (strain SM-1)
8 reactions and 8 genes.
The model assigns no subsystems; reactions are grouped by the KEGG pathway of their KEGG reaction, so a group may be only a fragment of its pathway. Arrows are two-way because the pipeline did not curate directions.

reaction | equation | compartment | EC | gene rule | PMID
L-Phenylalanine:2-oxoglutarate aminotransferase | 2-oxoglutarate + L-phenylalanine <=> keto-phenylpyruvate + L-glutamate | intracellular | 2.6.1.1, 2.6.1.24, 2.6.1.42, 2.6.1.5, 2.6.1.57, 2.6.1.58, 2.6.1.60, 2.6.1.7, 2.6.1.9 | hisC or hisC or ATC_RS04730 or MetaCyc_GJBS_311_MONOMER or MetaCyc_GJBS_970_MONOMER | -
D-phenylalanine:acceptor oxidoreductase (deaminating) | H2O + D-phenylalanine zwitterion + an oxidized electron acceptor <=> NH4(+) + keto-phenylpyruvate + AH2 | intracellular | 1.4.99.1 | Atc_1701 or Atc_1702 | -
L-phenylalanine:NAD+ oxidoreductase (deaminating) | H2O + NAD(+) + L-phenylalanine <=> H(+) + NADH(2-) + NH4(+) + keto-phenylpyruvate | intracellular | 1.4.1.20, 1.4.1.9 | hisC or ATC_RS04730 or hisC | -
Phenylethylalcohol:NAD+ oxidoreductase | H(+) + NADH(2-) + phenylacetaldehyde <=> 2-phenylethanol + NAD(+) | intracellular | 1.1.1.1, 1.1.1.90 | MetaCyc_GJBS_706_MONOMER | -
acetaldehyde:NAD+ oxidoreductase (CoA-acetylating) | H(+) + NADH(2-) + acetyl-CoA(4-) <=> CoA + acetaldehyde + NAD(+) | intracellular | 1.2.1.10 | - | -
L-Phenylalanine:oxygen oxidoreductase (deaminating) | H2O + dioxygen + L-phenylalanine <=> NH4(+) + keto-phenylpyruvate + hydrogen peroxide | intracellular | 1.4.3.2 | hisC or ATC_RS04730 or hisC | -
Phenethylamine:oxygen oxidoreductase (deaminating) | H2O + dioxygen + phenylethylamine <=> NH4(+) + hydrogen peroxide + phenylacetaldehyde | intracellular | 1.4.3.21, 1.4.3.22, 1.4.3.4, 1.4.3.6 | MetaCyc_GJBS_2553_MONOMER | -
L-phenylalanine:pyruvate aminotransferase | pyruvate + L-phenylalanine <=> keto-phenylpyruvate + L-alanine zwitterion | intracellular | 2.6.1.58 | hisC or ATC_RS04730 or hisC | -